NT5068 (franciscozorrilla/melanie_screen_GEMs): Methionine Metabolism
Organism: an organism or community that the file does not name
20 reactions and 14 genes.
The model file names no subsystems; reactions are grouped by the subsystem or pathway that their identifiers have in BiGG, VMH, KEGG or MetaCyc, so a group may be only a fragment of its pathway.

1. Adenosylhomocysteinase, EC 3.3.1.1
   S-Adenosyl-L-homocysteine + H2O <=> Adenosine + L-Homocysteine  (cytosol)

2. Methionine synthase, EC 2.1.1.13
   5-Methyltetrahydrofolate + L-Homocysteine => H+ + L-Methionine + 5,6,7,8-Tetrahydrofolate  (cytosol)
   Genes: NZ_CP019962_1_1640 or NZ_CP019962_1_3329 or NZ_CP019962_1_436

3. Methionine adenosyltransferase, EC 2.5.1.6
   ATP + H2O + L-Methionine => S-Adenosyl-L-methionine + Phosphate + Diphosphate  (cytosol)
   Genes: NZ_CP019962_1_2794

4. Methionine oxidation (spontaneous)
   Hydrogen peroxide + L-Methionine => H2O + L-Methionine Sulfoxide  (cytosol)
   Genes: none (spontaneous)

5. L-methionine-S-oxide reductase, EC 1.8.4.14
   L-Methionine Sulfoxide + Reduced thioredoxin => H2O + L-Methionine + Oxidized thioredoxin  (cytosol)
   Genes: NZ_CP019962_1_1883 or NZ_CP019962_1_3930 or NZ_CP019962_1_583 or (NZ_CP019962_1_3930 and NZ_CP019962_1_583)

6. Methionine oxidation 2 (spontaneous)
   Hydrogen peroxide + L-Methionine => H2O + L-methionine-R-sulfoxide  (cytosol)
   Genes: none (spontaneous)

7. L-methionine-R-sulfoxide reductase, EC 1.8.4.14
   L-methionine-R-sulfoxide + Reduced thioredoxin => H2O + L-Methionine + Oxidized thioredoxin  (cytosol)
   Genes: NZ_CP019962_1_1883 or NZ_CP019962_1_583

8. S-adenosylhomocysteine nucleosidase, EC 3.2.2.9
   S-Adenosyl-L-homocysteine + H2O => Adenine + S-Ribosyl-L-homocysteine  (cytosol)
   Genes: NZ_CP019962_1_1206

9. S-ribosylhomocysteine cleavage enzyme, EC 4.4.1.21
   S-Ribosyl-L-homocysteine => 4,5-dihydroxy-2,3-pentanedione + L-Homocysteine  (cytosol)
   Genes: NZ_CP019962_1_1950

10. 4,5-dihydroxy-2,3-pentanedione cyclization (spontaneous)
   4,5-dihydroxy-2,3-pentanedione => (2R,4S)-2-methyl-2,4-dihydroxydihydrofuran-3-one  (cytosol)
   Genes: none (spontaneous)

11. (2R,4S)-2-methyl-2,3,3,4-tetrahydroxytetrahydrofuran synthesis (spontaneous)
   H2O + (2R,4S)-2-methyl-2,4-dihydroxydihydrofuran-3-one => (2R,4S)-2-methyl-2,3,3,4-tetrahydroxytetrahydrofuran  (cytosol)
   Genes: none (spontaneous)

12. Homoserine O trans acetylase, EC 2.3.1.31
   Acetyl-CoA + L-Homoserine <=> CoA + O Acetyl L homoserine  (cytosol)
   Genes: NZ_CP019962_1_1947 or NZ_CP019962_1_775

13. O acetylhomoserine  thiol  lyase, EC 2.5.1.49
   Hydrogen sulfide + O Acetyl L homoserine => Acetate + H+ + L-Homocysteine  (cytosol)
   Genes: NZ_CP019962_1_1645 or NZ_CP019962_1_775

14. Metb1, EC 2.5.1.48
   L-Cysteine + O Acetyl L homoserine => Acetate + L-Cystathionine + H+  (cytosol)
   Genes: NZ_CP019962_1_1645

15. Cystathionine g lyase, EC 4.4.1.1
   L-Cystathionine + H2O => 2-Oxobutanoate + L-Cysteine + Ammonium  (cytosol)
   Genes: NZ_CP019962_1_1645

16. O-succinylhomoserine lyase (L-cysteine), EC 2.5.1.48
   L-Cysteine + O-Succinyl-L-homoserine => L-Cystathionine + H+ + Succinate  (cytosol)
   Genes: NZ_CP019962_1_1645

17. Cystathionine b-lyase, EC 4.4.1.8
   L-Cystathionine + H2O => L-Homocysteine + Ammonium + Pyruvate  (cytosol)
   Genes: NZ_CP019962_1_1644 or NZ_CP019962_1_1645

18. Homoserine O-succinyltransferase, EC 2.3.1.46
   L-Homoserine + Succinyl-CoA => CoA + O-Succinyl-L-homoserine  (cytosol)
   Genes: NZ_CP019962_1_773

19. O-succinylhomoserine lyase (H2S), EC 2.5.1.48
   Hydrogen sulfide + O-Succinyl-L-homoserine => H+ + L-Homocysteine + Succinate  (cytosol)
   Genes: NZ_CP019962_1_1645 or NZ_CP019962_1_775

20. O succinylhomoserine lyase  elimination   reversible, EC 4.2.99.9
   H2O + O-Succinyl-L-homoserine => 2-Oxobutanoate + H+ + Ammonium + Succinate  (cytosol)
   Genes: NZ_CP019962_1_1645